Organism: Saccharomyces cerevisiae
Category: Metabolite Pathway / Metabolic

Summary
Phosphatidyl ethanolamine reacts with S-adenosylmethionine through a phosphatdylethanolamine N-methyltransferase resulting in the release of hydrogen ion and S-adenosylhomocysteine an a PE-NMe. The PE-NMe reacts with S'-adenosylmethionine through a phosphotidyl-N-methylethanolamine N-methyltransferase resulting in the release of hydrogen ion, s-adenosylhomocysteine and PE-NMe2. The PE-NMe2 reacts with s-adenosylmethionine through a phosphotidyl-N-methylethanolamine N-methyltransferase resuilting in the release of hydrogen ion, s-adenosylhomocysteine and PC

Proteins
Phosphatidyl-N-methylethanolamine N-methyltransferase (OPI3, P05375); Phosphatidylethanolamine N-methyltransferase (CHO2, P05374)

Metabolites
Hydrogen Ion; PC(16:1(9Z)/20:1(13Z)); PE(16:1(9Z)/20:1(13Z)); PE-NMe(16:1(9Z)/20:1(13Z)); PE-NMe2(16:1(9Z)/20:1(13Z)); S-Adenosylhomocysteine; S-Adenosylmethionine

Steps
1. PE(16:1(9Z)/20:1(13Z)) + S-Adenosylmethionine => PE-NMe(16:1(9Z)/20:1(13Z)) + S-Adenosylhomocysteine + Hydrogen Ion; enzyme: Phosphatidylethanolamine N-methyltransferase (CHO2); EC 2.1.1.17
2. PE-NMe(16:1(9Z)/20:1(13Z)) + S-Adenosylmethionine => S-Adenosylhomocysteine + Hydrogen Ion + PE-NMe2(16:1(9Z)/20:1(13Z)); enzyme: Phosphatidyl-N-methylethanolamine N-methyltransferase (OPI3); EC 2.1.1.17,2.1.1.71
3. PE-NMe2(16:1(9Z)/20:1(13Z)) + S-Adenosylmethionine => S-Adenosylhomocysteine + Hydrogen Ion + PC(16:1(9Z)/20:1(13Z)); enzyme: Phosphatidyl-N-methylethanolamine N-methyltransferase (OPI3)

References
PMID 20656373, PMID 11115895, PMID 16246068, PMID 8585325, PMID 2445736, PMID 9169869, PMID 8840504, PMID 8641269

Pathway: Phosphatidylcholine Biosynthesis PC(16:1(9Z)/20:1(13Z)) (SMP0002667, PW002937)